Exchange and demand reactions in Escherichia coli
Subsystem of Escherichia_coli_iCH360 (marco-corrao/metabolic_modelling), a genome-scale metabolic model of Escherichia coli. It holds 23 reactions.

Boundary reactions, extracellular space, both ways: Phosphate; CO2; H+; D-Glucose; H2O; Sulfate; Ammonium; O2.
Boundary reactions, extracellular space, leaves the system: D-Gluconate; L-Glutamine; Acetate; 2-Oxoglutarate; Succinate; D-Ribose; Fumarate; L-Glutamate; D-Fructose; D-Xylose; Formate; Acetaldehyde; D-Lactate; (R)-Glycerate; Ethanol.